Fatty acid metabolism - Macrococcus animalis
KEGG pathway manm01212
Organism: Macrococcus animalis (Prokaryotes > Bacteria > Bacilli > Macrococcus)
Derived from the reference map by orthology, which does not show that the pathway is active here.
Only part of this genome's gene assignments is listed here.
Class: Pathway map

## Fatty acid biosynthesis, elongation (module M00083, complete in this genome)
1. Acetyl-[acyl-carrier protein] + Malonyl-[acyl-carrier protein] => Acetoacetyl-[acp]. Acetyl-[acyl-carrier protein] + Malonyl-[acyl-carrier protein] <=> Acetoacetyl-[acp] + CO2 + Acyl-carrier protein (R04355, EC 2.3.1.179). Catalysed by 3-oxoacyl-[acyl-carrier-protein] synthase II: fabF (ACMGE9_02125).
2. Acetoacetyl-[acp] => (3R)-3-Hydroxybutanoyl-[acyl-carrier protein]. Reaction R04533.
3. (3R)-3-Hydroxybutanoyl-[acyl-carrier protein] => But-2-enoyl-[acyl-carrier protein]. Reaction R04428.
4. But-2-enoyl-[acyl-carrier protein] => Butyryl-[acp]. Butyryl-[acp] + NAD+ <=> But-2-enoyl-[acyl-carrier protein] + NADH + H+ (R04429, EC 1.3.1.9). Catalysed by enoyl-[acyl-carrier protein] reductase I: fabI (ACMGE9_02015). Alternatively: Butyryl-[acp] + NADP+ <=> But-2-enoyl-[acyl-carrier protein] + NADPH + H+ (R04430, EC 1.3.1.10). Catalysed by enoyl-[acyl-carrier protein] reductase I: fabI.
5. Butyryl-[acp] + Malonyl-[acyl-carrier protein] => 3-Oxohexanoyl-[acp]. Butyryl-[acp] + Malonyl-[acyl-carrier protein] <=> 3-Oxohexanoyl-[acp] + CO2 + Acyl-carrier protein (R04952, EC 2.3.1.179). Catalysed by 3-oxoacyl-[acyl-carrier-protein] synthase II: fabF.
6. 3-Oxohexanoyl-[acp] => (3R)-3-Hydroxyhexanoyl-[acyl-carrier protein]. Reaction R04953.
7. (3R)-3-Hydroxyhexanoyl-[acyl-carrier protein] => trans-Hex-2-enoyl-[acp]. Reaction R04954.
8. trans-Hex-2-enoyl-[acp] => Hexanoyl-[acp]. Hexanoyl-[acp] + NAD+ <=> trans-Hex-2-enoyl-[acp] + NADH + H+ (R04955, EC 1.3.1.9). Catalysed by enoyl-[acyl-carrier protein] reductase I: fabI. Alternatively: Hexanoyl-[acp] + NADP+ <=> trans-Hex-2-enoyl-[acp] + NADPH + H+ (R04956, EC 1.3.1.10). Catalysed by enoyl-[acyl-carrier protein] reductase I: fabI.
9. Hexanoyl-[acp] + Malonyl-[acyl-carrier protein] => 3-Oxooctanoyl-[acp]. Hexanoyl-[acp] + Malonyl-[acyl-carrier protein] <=> 3-Oxooctanoyl-[acp] + CO2 + Acyl-carrier protein (R04957, EC 2.3.1.179). Catalysed by 3-oxoacyl-[acyl-carrier-protein] synthase II: fabF.
10. 3-Oxooctanoyl-[acp] => (3R)-3-Hydroxyoctanoyl-[acyl-carrier protein]. Reaction R04536.
11. (3R)-3-Hydroxyoctanoyl-[acyl-carrier protein] => trans-Oct-2-enoyl-[acp]. Reaction R04537.
12. trans-Oct-2-enoyl-[acp] => Octanoyl-[acp]. Octanoyl-[acp] + NAD+ <=> trans-Oct-2-enoyl-[acp] + NADH + H+ (R04958, EC 1.3.1.9). Catalysed by enoyl-[acyl-carrier protein] reductase I: fabI. Alternatively: Octanoyl-[acp] + NADP+ <=> trans-Oct-2-enoyl-[acp] + NADPH + H+ (R04959, EC 1.3.1.10). Catalysed by enoyl-[acyl-carrier protein] reductase I: fabI.
13. Octanoyl-[acp] + Malonyl-[acyl-carrier protein] => 3-Oxodecanoyl-[acp]. Octanoyl-[acp] + Malonyl-[acyl-carrier protein] <=> 3-Oxodecanoyl-[acp] + CO2 + Acyl-carrier protein (R04960, EC 2.3.1.179). Catalysed by 3-oxoacyl-[acyl-carrier-protein] synthase II: fabF.
14. 3-Oxodecanoyl-[acp] => (3R)-3-Hydroxydecanoyl-[acyl-carrier protein]. Reaction R04534.
15. (3R)-3-Hydroxydecanoyl-[acyl-carrier protein] => trans-Dec-2-enoyl-[acp]. Reaction R04535.
16. trans-Dec-2-enoyl-[acp] => Decanoyl-[acp]. Decanoyl-[acp] + NAD+ <=> trans-Dec-2-enoyl-[acp] + NADH + H+ (R04961, EC 1.3.1.9). Catalysed by enoyl-[acyl-carrier protein] reductase I: fabI. Alternatively: Decanoyl-[acp] + NADP+ <=> trans-Dec-2-enoyl-[acp] + NADPH + H+ (R04962, EC 1.3.1.10). Catalysed by enoyl-[acyl-carrier protein] reductase I: fabI.
17. Decanoyl-[acp] + Malonyl-[acyl-carrier protein] => 3-Oxododecanoyl-[acp]. Decanoyl-[acp] + Malonyl-[acyl-carrier protein] <=> 3-Oxododecanoyl-[acp] + CO2 + Acyl-carrier protein (R04963, EC 2.3.1.179). Catalysed by 3-oxoacyl-[acyl-carrier-protein] synthase II: fabF.
18. 3-Oxododecanoyl-[acp] => (3R)-3-Hydroxydodecanoyl-[acyl-carrier protein]. Reaction R04964.
19. (3R)-3-Hydroxydodecanoyl-[acyl-carrier protein] => trans-Dodec-2-enoyl-[acp]. Reaction R04965.
20. trans-Dodec-2-enoyl-[acp] => Dodecanoyl-[acyl-carrier protein]. Dodecanoyl-[acyl-carrier protein] + NAD+ <=> trans-Dodec-2-enoyl-[acp] + NADH + H+ (R04724, EC 1.3.1.9). Catalysed by enoyl-[acyl-carrier protein] reductase I: fabI. Alternatively: Dodecanoyl-[acyl-carrier protein] + NADP+ <=> trans-Dodec-2-enoyl-[acp] + NADPH + H+ (R04725, EC 1.3.1.10). Catalysed by enoyl-[acyl-carrier protein] reductase I: fabI.
21. Dodecanoyl-[acyl-carrier protein] + Malonyl-[acyl-carrier protein] => 3-Oxotetradecanoyl-[acp]. Dodecanoyl-[acyl-carrier protein] + Malonyl-[acyl-carrier protein] <=> 3-Oxotetradecanoyl-[acp] + CO2 + Acyl-carrier protein (R04726, EC 2.3.1.179). Catalysed by 3-oxoacyl-[acyl-carrier-protein] synthase II: fabF.
22. 3-Oxotetradecanoyl-[acp] => (3R)-3-Hydroxytetradecanoyl-[acyl-carrier protein]. Reaction R04566.
23. (3R)-3-Hydroxytetradecanoyl-[acyl-carrier protein] => trans-Tetradec-2-enoyl-[acp]. Reaction R04568.
24. trans-Tetradec-2-enoyl-[acp] => Tetradecanoyl-[acp]. Tetradecanoyl-[acp] + NAD+ <=> trans-Tetradec-2-enoyl-[acp] + NADH + H+ (R04966, EC 1.3.1.9). Catalysed by enoyl-[acyl-carrier protein] reductase I: fabI. Alternatively: Tetradecanoyl-[acp] + NADP+ <=> trans-Tetradec-2-enoyl-[acp] + NADPH + H+ (R04967, EC 1.3.1.10). Catalysed by enoyl-[acyl-carrier protein] reductase I: fabI.
25. Tetradecanoyl-[acp] + Malonyl-[acyl-carrier protein] => 3-Oxohexadecanoyl-[acp]. Tetradecanoyl-[acp] + Malonyl-[acyl-carrier protein] <=> 3-Oxohexadecanoyl-[acp] + CO2 + Acyl-carrier protein (R04968, EC 2.3.1.179). Catalysed by 3-oxoacyl-[acyl-carrier-protein] synthase II: fabF.
26. 3-Oxohexadecanoyl-[acp] => (3R)-3-Hydroxypalmitoyl-[acyl-carrier protein]. Reaction R04543.
27. (3R)-3-Hydroxypalmitoyl-[acyl-carrier protein] => trans-Hexadec-2-enoyl-[acp]. Reaction R04544.
28. trans-Hexadec-2-enoyl-[acp] => Hexadecanoyl-[acp]. Hexadecanoyl-[acp] + NAD+ <=> trans-Hexadec-2-enoyl-[acp] + NADH + H+ (R04969, EC 1.3.1.9). Catalysed by enoyl-[acyl-carrier protein] reductase I: fabI. Alternatively: Hexadecanoyl-[acp] + NADP+ <=> trans-Hexadec-2-enoyl-[acp] + NADPH + H+ (R04970, EC 1.3.1.10). Catalysed by enoyl-[acyl-carrier protein] reductase I: fabI.

## Further reactions
  3-Oxohexanoyl-CoA <=> Butanoyl-CoA + Acetyl-CoA. Acetyl-CoA + Butanoyl-CoA <=> CoA + 3-Oxohexanoyl-CoA (R01177, EC 2.3.1.9). Catalysed by acetyl-CoA C-acetyltransferase: ACMGE9_03870.
  Acetoacetyl-CoA <=> Acetyl-CoA. 2 Acetyl-CoA <=> CoA + Acetoacetyl-CoA (R00238, EC 2.3.1.9). Catalysed by acetyl-CoA C-acetyltransferase: ACMGE9_03870.
  Acetyl-CoA => Malonyl-CoA. ATP + Acetyl-CoA + HCO3- <=> ADP + Orthophosphate + Malonyl-CoA (R00742, EC 6.4.1.2). Catalysed by acetyl-CoA carboxylase, biotin carboxylase subunit: accC (ACMGE9_09770), accC (ACMGE9_11760); acetyl-CoA carboxylase carboxyl transferase subunit beta: accD (ACMGE9_10555); acetyl-CoA carboxylase biotin carboxyl carrier protein: accB (ACMGE9_11755).
  Hexadecanoyl-[acp] => 3-Oxostearoyl-[acp]. Hexadecanoyl-[acp] + Malonyl-[acyl-carrier protein] <=> 3-Oxostearoyl-[acp] + Acyl-carrier protein + CO2 (R07762, EC 2.3.1.179). Catalysed by 3-oxoacyl-[acyl-carrier-protein] synthase II: fabF.
  (2E)-Octadecenoyl-[acp] => Octadecanoyl-[acyl-carrier protein]. (2E)-Octadecenoyl-[acp] + NADH + H+ <=> Octadecanoyl-[acyl-carrier protein] + NAD+ (R07765, EC 1.3.1.9). Catalysed by enoyl-[acyl-carrier protein] reductase I: fabI.

## Modules complete in this genome
  Fatty acid biosynthesis, elongation (M00083)
